Metabolic pathways - Streptococcus vestibularis (part 2 of 4)
KEGG pathway svb01100
Organism: Streptococcus vestibularis (Prokaryotes > Bacteria > Bacilli > Streptococcus)
Derived from the reference map by orthology, which does not show that the pathway is active here.

Coenzyme A biosynthesis, pantothenate => CoA (module M00120, complete in this genome):
(1) Pantothenate <=> D-4'-Phosphopantothenate. ATP + Pantothenate <=> ADP + D-4'-Phosphopantothenate (R03018, EC 2.7.1.33). Catalysed by type I pantothenate kinase: coaA (NCTC12167_00817).
(2) D-4'-Phosphopantothenate <=> (R)-4'-Phosphopantothenoyl-L-cysteine. CTP + D-4'-Phosphopantothenate + L-Cysteine <=> CMP + Diphosphate + (R)-4'-Phosphopantothenoyl-L-cysteine (R04231, EC 6.3.2.5). Catalysed by phosphopantothenate---cysteine ligase (CTP): dfp2 (NCTC12167_00812).
(3) (R)-4'-Phosphopantothenoyl-L-cysteine <=> Pantetheine 4'-phosphate. (R)-4'-Phosphopantothenoyl-L-cysteine <=> Pantetheine 4'-phosphate + CO2 (R03269, EC 4.1.1.36). Catalysed by phosphopantothenoylcysteine decarboxylase: dfp1 (NCTC12167_00811).
(4) Pantetheine 4'-phosphate <=> Dephospho-CoA. ATP + Pantetheine 4'-phosphate <=> Diphosphate + Dephospho-CoA (R03035, EC 2.7.7.3). Catalysed by pantetheine-phosphate adenylyltransferase: coaD (NCTC12167_01599).
(5) Dephospho-CoA <=> CoA. ATP + Dephospho-CoA <=> ADP + CoA (R00130, EC 2.7.1.24). Catalysed by dephospho-CoA kinase: coaE (NCTC12167_00655).

Galactose degradation, Leloir pathway, galactose => alpha-D-glucose-1P (module M00632, complete in this genome):
(1) D-Galactose <=> alpha-D-Galactose (R10619, EC 5.1.3.3). Catalysed by aldose 1-epimerase: galM (NCTC12167_01346).
(2) alpha-D-Galactose <=> alpha-D-Galactose 1-phosphate. ATP + alpha-D-Galactose <=> ADP + alpha-D-Galactose 1-phosphate (R01092, EC 2.7.1.6). Catalysed by galactokinase: galK (NCTC12167_01349).
(3) alpha-D-Galactose 1-phosphate + UDP-glucose <=> UDP-alpha-D-galactose + D-Glucose 1-phosphate. UDP-glucose + alpha-D-Galactose 1-phosphate <=> D-Glucose 1-phosphate + UDP-alpha-D-galactose (R00955, EC 2.7.7.12). Catalysed by UDPglucose--hexose-1-phosphate uridylyltransferase: galT (NCTC12167_01348).
(4) UDP-alpha-D-galactose <=> UDP-glucose. UDP-glucose <=> UDP-alpha-D-galactose (R00291, EC 5.1.3.2). Catalysed by UDP-glucose 4-epimerase: galE_1 (NCTC12167_01090), galE_2 (NCTC12167_01300), galE_3 (NCTC12167_01347).

Leucine biosynthesis, 2-oxoisovalerate => 2-oxoisocaproate (module M00432, complete in this genome):
(1) 3-Methyl-2-oxobutanoic acid + Acetyl-CoA <=> alpha-Isopropylmalate. alpha-Isopropylmalate + CoA <=> Acetyl-CoA + 3-Methyl-2-oxobutanoic acid + H2O (R01213, EC 2.3.3.13). Catalysed by 2-isopropylmalate synthase: leuA (NCTC12167_01125).
(2) alpha-Isopropylmalate => (2R,3S)-3-Isopropylmalate. alpha-Isopropylmalate <=> 2-Isopropylmaleate + H2O (R03968, EC 4.2.1.33). Catalysed by 3-isopropylmalate/(R)-2-methylmalate dehydratase large subunit: leuC (NCTC12167_01123); 3-isopropylmalate/(R)-2-methylmalate dehydratase small subunit: leuD (NCTC12167_01122). Then: (2R,3S)-3-Isopropylmalate <=> 2-Isopropylmaleate + H2O (R04001, EC 4.2.1.33). Catalysed by 3-isopropylmalate/(R)-2-methylmalate dehydratase large subunit: leuC; 3-isopropylmalate/(R)-2-methylmalate dehydratase small subunit: leuD.
(3) (2R,3S)-3-Isopropylmalate <=> 4-Methyl-2-oxopentanoate. (2R,3S)-3-Isopropylmalate + NAD+ <=> (2S)-2-Isopropyl-3-oxosuccinate + NADH + H+ (R04426, EC 1.1.1.85). Catalysed by 3-isopropylmalate dehydrogenase: leuB (NCTC12167_01124). Then: 4-Methyl-2-oxopentanoate + CO2 <=> (2S)-2-Isopropyl-3-oxosuccinate (R01652). Non-enzymatic.

Fatty acid biosynthesis, initiation (module M00082, complete in this genome):
(1) Acetyl-CoA <=> Malonyl-CoA. ATP + Acetyl-CoA + HCO3- <=> ADP + Orthophosphate + Malonyl-CoA (R00742, EC 6.4.1.2). Catalysed by acetyl-CoA carboxylase, biotin carboxylase subunit: accC (NCTC12167_00426); acetyl-CoA carboxylase carboxyl transferase subunit alpha: accA (NCTC12167_00428); acetyl-CoA carboxylase carboxyl transferase subunit beta: accD (NCTC12167_00427); acetyl-CoA carboxylase biotin carboxyl carrier protein: accB (NCTC12167_00424).
(2) Malonyl-CoA <=> Malonyl-[acyl-carrier protein]. Malonyl-CoA + Acyl-carrier protein <=> CoA + Malonyl-[acyl-carrier protein] (R01626, EC 2.3.1.39). Catalysed by [acyl-carrier-protein] S-malonyltransferase: fabD (NCTC12167_00421).
(3) From the substrate of step 1: Acetyl-CoA <=> Acetyl-[acyl-carrier protein]. Reaction R01624. No gene is listed for this step.
(4) Acetyl-[acyl-carrier protein] + Malonyl-[acyl-carrier protein] <=> Acetoacetyl-[acp]. Reaction R04355 (fabF), as in step 1 of module M00083.
  Alternative to steps 3-4: Acetyl-CoA + Malonyl-[acyl-carrier protein] <=> Acetoacetyl-[acp]. Acetyl-CoA + Malonyl-[acyl-carrier protein] <=> Acetoacetyl-[acp] + CoA + CO2 (R10707, EC 2.3.1.180). Catalysed by 3-oxoacyl-[acyl-carrier-protein] synthase III: fabH (NCTC12167_00418).

dTDP-L-Rha biosynthesis, Glc-1P => dTDP-L-Rha (module M00793, complete in this genome):
(1) D-Glucose 1-phosphate <=> dTDP-glucose. dTTP + D-Glucose 1-phosphate <=> Diphosphate + dTDP-glucose (R02328, EC 2.7.7.24). Catalysed by glucose-1-phosphate thymidylyltransferase: rmlA1 (NCTC12167_01179).
(2) dTDP-glucose <=> dTDP-4-oxo-6-deoxy-D-glucose. dTDP-glucose <=> dTDP-4-oxo-6-deoxy-D-glucose + H2O (R06513, EC 4.2.1.46). Catalysed by dTDP-glucose 4,6-dehydratase: rmlB (NCTC12167_01177).
(3) dTDP-4-oxo-6-deoxy-D-glucose <=> dTDP-4-dehydro-beta-L-rhamnose (R06514, EC 5.1.3.13). Catalysed by dTDP-4-dehydrorhamnose 3,5-epimerase: cps19fO (NCTC12167_01178).
(4) dTDP-4-dehydro-beta-L-rhamnose <=> dTDP-L-rhamnose. dTDP-L-rhamnose + NADP+ <=> dTDP-4-dehydro-beta-L-rhamnose + NADPH + H+ (R02777, EC 1.1.1.133). Catalysed by dTDP-4-dehydrorhamnose reductase: rmlD (NCTC12167_01419).

Glycogen biosynthesis, glucose-1P => glycogen/starch (module M00854, complete in this genome):
(1) D-Glucose 1-phosphate <=> UDP-glucose. UTP + D-Glucose 1-phosphate <=> Diphosphate + UDP-glucose (R00289, EC 2.7.7.9). Catalysed by UTP--glucose-1-phosphate uridylyltransferase: galU (NCTC12167_01772).
(2) UDP-glucose <=> Amylose. Reaction R00292. No gene is listed for this step.
(3) From the substrate of step 1: D-Glucose 1-phosphate <=> ADP-glucose. ATP + D-Glucose 1-phosphate <=> Diphosphate + ADP-glucose (R00948, EC 2.7.7.27). Catalysed by glucose-1-phosphate adenylyltransferase: glgC_1 (NCTC12167_01362), glgC_2 (NCTC12167_01363).
(4) ADP-glucose <=> Amylose. ADP-glucose + Amylose <=> ADP + Amylose (R02421, EC 2.4.1.21). Catalysed by starch synthase: glgA (NCTC12167_01361).
(5) Amylose <=> Starch (R02110, EC 2.4.1.18). Catalysed by 1,4-alpha-glucan branching enzyme: glgB (NCTC12167_01364).

Serine biosynthesis, glycerate-3P => serine (module M00020, complete in this genome):
(1) 3-Phospho-D-glycerate <=> 3-Phosphonooxypyruvate. 3-Phospho-D-glycerate + NAD+ <=> 3-Phosphonooxypyruvate + NADH + H+ (R01513, EC 1.1.1.95). Catalysed by D-3-phosphoglycerate dehydrogenase / 2-oxoglutarate reductase: serA (NCTC12167_01456).
(2) 3-Phosphonooxypyruvate <=> O-Phospho-L-serine. O-Phospho-L-serine + 2-Oxoglutarate <=> 3-Phosphonooxypyruvate + L-Glutamate (R04173, EC 2.6.1.52). Catalysed by phosphoserine aminotransferase: serC (NCTC12167_01458).
(3) O-Phospho-L-serine <=> L-Serine. O-Phospho-L-serine + H2O <=> L-Serine + Orthophosphate (R00582, EC 3.1.3.3). Catalysed by phosphoserine phosphatase: serB (NCTC12167_01446).

C10-C20 isoprenoid biosynthesis, bacteria (module M00364, complete in this genome):
(1) Dimethylallyl diphosphate + Isopentenyl diphosphate <=> Geranyl diphosphate. Dimethylallyl diphosphate + Isopentenyl diphosphate <=> Diphosphate + Geranyl diphosphate (R01658, EC 2.5.1.1). Catalysed by geranylgeranyl diphosphate synthase, type II: ispA (NCTC12167_01139).
(2) Geranyl diphosphate + Isopentenyl diphosphate <=> trans,trans-Farnesyl diphosphate. Geranyl diphosphate + Isopentenyl diphosphate <=> Diphosphate + trans,trans-Farnesyl diphosphate (R02003, EC 2.5.1.10). Catalysed by geranylgeranyl diphosphate synthase, type II: ispA.
(3) trans,trans-Farnesyl diphosphate + Isopentenyl diphosphate <=> Geranylgeranyl diphosphate. trans,trans-Farnesyl diphosphate + Isopentenyl diphosphate <=> Diphosphate + Geranylgeranyl diphosphate (R02061, EC 2.5.1.29). Catalysed by geranylgeranyl diphosphate synthase, type II: ispA.

Proline biosynthesis, glutamate => proline (module M00015, complete in this genome):
(1) L-Glutamate <=> L-Glutamyl 5-phosphate. ATP + L-Glutamate <=> ADP + L-Glutamyl 5-phosphate (R00239, EC 2.7.2.11). Catalysed by glutamate 5-kinase: proB (NCTC12167_01640).
(2) L-Glutamyl 5-phosphate <=> L-Glutamate 5-semialdehyde. L-Glutamate 5-semialdehyde + Orthophosphate + NADP+ <=> L-Glutamyl 5-phosphate + NADPH + H+ (R03313, EC 1.2.1.41). Catalysed by glutamate-5-semialdehyde dehydrogenase: proA (NCTC12167_01639).
(3) L-Glutamate 5-semialdehyde <=> (S)-1-Pyrroline-5-carboxylate. L-Glutamate 5-semialdehyde <=> (S)-1-Pyrroline-5-carboxylate + H2O (R03314). Non-enzymatic.
(4) (S)-1-Pyrroline-5-carboxylate <=> L-Proline. L-Proline + NADP+ <=> (S)-1-Pyrroline-5-carboxylate + NADPH + H+ (R01251, EC 1.5.1.2). Catalysed by pyrroline-5-carboxylate reductase: proC (NCTC12167_01791).

Arginine biosynthesis, ornithine => arginine (module M00844, complete in this genome):
(1) Carbamoyl phosphate + L-Ornithine <=> L-Citrulline. Carbamoyl phosphate + L-Ornithine <=> Orthophosphate + L-Citrulline (R01398, EC 2.1.3.3). Catalysed by ornithine carbamoyltransferase: argF (NCTC12167_00636).
(2) L-Citrulline + L-Aspartate <=> N-(L-Arginino)succinate. ATP + L-Citrulline + L-Aspartate <=> AMP + Diphosphate + N-(L-Arginino)succinate (R01954, EC 6.3.4.5). Catalysed by argininosuccinate synthase: argG (NCTC12167_01756).
(3) N-(L-Arginino)succinate <=> L-Arginine + Fumarate. N-(L-Arginino)succinate <=> Fumarate + L-Arginine (R01086, EC 4.3.2.1). Catalysed by argininosuccinate lyase: argH (NCTC12167_01755).

Cysteine biosynthesis, serine => cysteine (module M00021, complete in this genome):
(1) L-Serine <=> O-Acetyl-L-serine. L-Serine + Acetyl-CoA <=> O-Acetyl-L-serine + CoA (R00586, EC 2.3.1.30). Catalysed by serine O-acetyltransferase: cysE1 (NCTC12167_00113).
(2) O-Acetyl-L-serine + Hydrogen sulfide <=> L-Cysteine. O-Acetyl-L-serine + Hydrogen sulfide <=> L-Cysteine + Acetate (R00897, EC 2.5.1.47). Catalysed by cysteine synthase: cysM1 (NCTC12167_00390).

Phosphate acetyltransferase-acetate kinase pathway, acetyl-CoA => acetate (module M00579, complete in this genome):
(1) Acetyl-CoA <=> Acetyl phosphate. Acetyl-CoA + Orthophosphate <=> CoA + Acetyl phosphate (R00230, EC 2.3.1.8). Catalysed by phosphate acetyltransferase: pta (NCTC12167_01396).
(2) Acetyl phosphate <=> Acetate. ATP + Acetate <=> ADP + Acetyl phosphate (R00315, EC 2.7.2.1). Catalysed by acetate kinase: ackA (NCTC12167_01795).

Glycogen degradation, glycogen => glucose-6P (module M00855, complete in this genome):
(1) Starch <=> D-Glucose 1-phosphate. Starch + Orthophosphate <=> Amylose + D-Glucose 1-phosphate (R02111, EC 2.4.1.1). Catalysed by glycogen phosphorylase: glgP_1 (NCTC12167_00983); 4-alpha-glucanotransferase: malQ (NCTC12167_00984); pullulanase: pulA-1 (NCTC12167_01365).
(2) D-Glucose 1-phosphate <=> D-Glucose 6-phosphate (R08639, EC 5.4.2.2). Catalysed by phosphoglucomutase: manB (NCTC12167_00809).

Tetrahydrofolate biosynthesis, GTP => THF (module M00126, partly present):
(1) GTP <=> Formamidopyrimidine nucleoside triphosphate. Reaction R00428 (folE), as in step 1 of module M00988.
(2) Formamidopyrimidine nucleoside triphosphate <=> 2,5-Diaminopyrimidine nucleoside triphosphate. Reaction R05046 (folE), as in step 2 of module M00988.
(3) 2,5-Diaminopyrimidine nucleoside triphosphate <=> 2,5-Diamino-6-(5'-triphosphoryl-3',4'-trihydroxy-2'-oxopentyl)-amino-4-oxopyrimidine. Reaction R05048 (folE), as in step 3 of module M00988.
(4) 2,5-Diamino-6-(5'-triphosphoryl-3',4'-trihydroxy-2'-oxopentyl)-amino-4-oxopyrimidine <=> 7,8-Dihydroneopterin 3'-triphosphate. Reaction R04639 (folE), as in step 4 of module M00988.
(5) 7,8-Dihydroneopterin 3'-triphosphate <=> Dihydroneopterin phosphate. Reaction R04638. No gene is listed for this step.
(6) Dihydroneopterin phosphate <=> 7,8-Dihydroneopterin. Reaction R04621. No gene is listed for this step.
(7) 7,8-Dihydroneopterin <=> 6-(Hydroxymethyl)-7,8-dihydropterin. 7,8-Dihydroneopterin <=> Glycolaldehyde + 6-(Hydroxymethyl)-7,8-dihydropterin (R03504, EC 4.1.2.25). Catalysed by 7,8-dihydroneopterin aldolase/epimerase/oxygenase: folQ (NCTC12167_01468).
(8) 6-(Hydroxymethyl)-7,8-dihydropterin <=> 6-Hydroxymethyl-7,8-dihydropterin diphosphate. ATP + 6-(Hydroxymethyl)-7,8-dihydropterin <=> AMP + 6-Hydroxymethyl-7,8-dihydropterin diphosphate (R03503, EC 2.7.6.3). Catalysed by 2-amino-4-hydroxy-6-hydroxymethyldihydropteridine diphosphokinase: folK (NCTC12167_01467).
(9) From the product of step 7: 6-(Hydroxymethyl)-7,8-dihydropterin <=> Dihydropteroate. 6-(Hydroxymethyl)-7,8-dihydropterin + 4-Aminobenzoate <=> Dihydropteroate + H2O (R03066, EC 2.5.1.15). Catalysed by dihydropteroate synthase: folP (NCTC12167_01470).
(10) From the product of step 8: 6-Hydroxymethyl-7,8-dihydropterin diphosphate <=> Dihydropteroate. 6-Hydroxymethyl-7,8-dihydropterin diphosphate + 4-Aminobenzoate <=> Diphosphate + Dihydropteroate (R03067, EC 2.5.1.15). Catalysed by dihydropteroate synthase: folP.
(11) Dihydropteroate <=> Dihydrofolate. ATP + Dihydropteroate + L-Glutamate <=> ADP + Orthophosphate + Dihydrofolate (R02237, EC 6.3.2.12, 6.3.2.17). Catalysed by dihydrofolate synthase / folylpolyglutamate synthase: folC (NCTC12167_00453), fgs (NCTC12167_01483).
(12) Dihydrofolate <=> Tetrahydrofolate. Tetrahydrofolate + NAD+ <=> Dihydrofolate + NADH + H+ (R00936, EC 1.5.1.3). Catalysed by dihydrofolate reductase: folA (NCTC12167_00611). Alternatively: Tetrahydrofolate + NADP+ <=> Dihydrofolate + NADPH + H+ (R00939, EC 1.5.1.3). Catalysed by dihydrofolate reductase: folA.

Lysine biosynthesis, succinyl-DAP pathway, aspartate => lysine (module M00016, partly present):
(1) L-Aspartate <=> 4-Phospho-L-aspartate. Reaction R00480 (lysC), as in step 1 of module M00017.
(2) 4-Phospho-L-aspartate <=> L-Aspartate 4-semialdehyde. Reaction R02291 (asd), as in step 2 of module M00017.
(3) L-Aspartate 4-semialdehyde <=> (2S,4S)-4-Hydroxy-2,3,4,5-tetrahydrodipicolinate. L-Aspartate 4-semialdehyde + Pyruvate <=> (2S,4S)-4-Hydroxy-2,3,4,5-tetrahydrodipicolinate + H2O (R10147, EC 4.3.3.7). Catalysed by 4-hydroxy-tetrahydrodipicolinate synthase: dapA (NCTC12167_01233).
(4) (2S,4S)-4-Hydroxy-2,3,4,5-tetrahydrodipicolinate <=> 2,3,4,5-Tetrahydrodipicolinate. 2,3,4,5-Tetrahydrodipicolinate + NAD+ + H2O <=> (2S,4S)-4-Hydroxy-2,3,4,5-tetrahydrodipicolinate + NADH + H+ (R04198, EC 1.17.1.8). Catalysed by 4-hydroxy-tetrahydrodipicolinate reductase: dapB (NCTC12167_00465). Alternatively: 2,3,4,5-Tetrahydrodipicolinate + NADP+ + H2O <=> (2S,4S)-4-Hydroxy-2,3,4,5-tetrahydrodipicolinate + NADPH + H+ (R04199, EC 1.17.1.8). Catalysed by 4-hydroxy-tetrahydrodipicolinate reductase: dapB.
(5) 2,3,4,5-Tetrahydrodipicolinate <=> N-Succinyl-2-L-amino-6-oxoheptanedioate. Succinyl-CoA + 2,3,4,5-Tetrahydrodipicolinate + H2O <=> CoA + N-Succinyl-2-L-amino-6-oxoheptanedioate (R04365, EC 2.3.1.117). Catalysed by 2,3,4,5-tetrahydropyridine-2,6-dicarboxylate N-succinyltransferase: dapD (NCTC12167_01776).
(6) N-Succinyl-2-L-amino-6-oxoheptanedioate <=> N-Succinyl-LL-2,6-diaminoheptanedioate. N-Succinyl-LL-2,6-diaminoheptanedioate + 2-Oxoglutarate <=> N-Succinyl-2-L-amino-6-oxoheptanedioate + L-Glutamate (R04475, EC 2.6.1.17). Catalysed by acetylornithine/N-succinyldiaminopimelate aminotransferase: argD.
(7) N-Succinyl-LL-2,6-diaminoheptanedioate <=> LL-2,6-Diaminoheptanedioate. N-Succinyl-LL-2,6-diaminoheptanedioate + H2O <=> Succinate + LL-2,6-Diaminoheptanedioate (R02734, EC 3.5.1.18). Catalysed by succinyl-diaminopimelate desuccinylase: dapE (NCTC12167_00328).
(8) LL-2,6-Diaminoheptanedioate <=> meso-2,6-Diaminoheptanedioate. Reaction R02735. No gene is listed for this step.
(9) meso-2,6-Diaminoheptanedioate <=> L-Lysine. meso-2,6-Diaminoheptanedioate <=> L-Lysine + CO2 (R00451, EC 4.1.1.20). Catalysed by diaminopimelate decarboxylase: lysA (NCTC12167_00290).

Reductive pentose phosphate cycle (Calvin cycle) (module M00165, partly present):
(1) CO2 + D-Ribulose 1,5-bisphosphate <=> 3-Phospho-D-glycerate. Reaction R00024. No gene is listed for this step.
(2) 3-Phospho-D-glycerate <=> 3-Phospho-D-glyceroyl phosphate. Reaction R01512 (pgk), as in step 7 of module M00001.
(3) 3-Phospho-D-glyceroyl phosphate <=> D-Glyceraldehyde 3-phosphate. Reaction R01061 (gapA), as in step 6 of module M00001.
(4) D-Glyceraldehyde 3-phosphate <=> Glycerone phosphate. Reaction R01015 (tpiA), as in step 5 of module M00001.
(5) D-Glyceraldehyde 3-phosphate + Glycerone phosphate <=> D-Fructose 1,6-bisphosphate. Reaction R01068 (fbaA), as in step 4 of module M00001.
(6) D-Fructose 1,6-bisphosphate <=> D-Fructose 6-phosphate. Reaction R00762. No gene is listed for this step.
(7) D-Fructose 6-phosphate + D-Glyceraldehyde 3-phosphate <=> D-Erythrose 4-phosphate + D-Xylulose 5-phosphate (R01067, EC 2.2.1.1). Catalysed by transketolase: tkt (NCTC12167_00337).
(8) D-Erythrose 4-phosphate + Glycerone phosphate <=> Sedoheptulose 1,7-bisphosphate. Sedoheptulose 1,7-bisphosphate <=> Glycerone phosphate + D-Erythrose 4-phosphate (R01829, EC 4.1.2.13). Catalysed by fructose-bisphosphate aldolase, class II: fbaA.
(9) From the product of step 7: D-Erythrose 4-phosphate + D-Fructose 6-phosphate <=> Sedoheptulose 7-phosphate + D-Glyceraldehyde 3-phosphate. Reaction R08575. No gene is listed for this step.
(10) From the product of step 8: Sedoheptulose 1,7-bisphosphate <=> Sedoheptulose 7-phosphate. Reaction R01845. No gene is listed for this step.
(11) Sedoheptulose 7-phosphate + D-Glyceraldehyde 3-phosphate <=> D-Ribose 5-phosphate + D-Xylulose 5-phosphate (R01641, EC 2.2.1.1). Catalysed by transketolase: tkt.
(12) D-Ribose 5-phosphate <=> D-Ribulose 5-phosphate (R01056, EC 5.3.1.6). Catalysed by ribose 5-phosphate isomerase A: rpiA (NCTC12167_01042).
(13) From the product of step 11: D-Xylulose 5-phosphate <=> D-Ribulose 5-phosphate. D-Ribulose 5-phosphate <=> D-Xylulose 5-phosphate (R01529, EC 5.1.3.1). Catalysed by ribulose-phosphate 3-epimerase: rpe (NCTC12167_01729).
(14) D-Ribulose 5-phosphate <=> D-Ribulose 1,5-bisphosphate. Reaction R01523. No gene is listed for this step.

Lysine biosynthesis, acetyl-DAP pathway, aspartate => lysine (module M00525, partly present):
(1) L-Aspartate <=> 4-Phospho-L-aspartate. Reaction R00480 (lysC), as in step 1 of module M00017.
(2) 4-Phospho-L-aspartate <=> L-Aspartate 4-semialdehyde. Reaction R02291 (asd), as in step 2 of module M00017.
(3) L-Aspartate 4-semialdehyde <=> (2S,4S)-4-Hydroxy-2,3,4,5-tetrahydrodipicolinate. Reaction R10147 (dapA), as in step 3 of module M00016.
(4) (2S,4S)-4-Hydroxy-2,3,4,5-tetrahydrodipicolinate <=> 2,3,4,5-Tetrahydrodipicolinate. Reaction R04198 (dapB), as in step 4 of module M00016. Alternatively: Reaction R04199 (dapB), as in step 4 of module M00016.
(5) 2,3,4,5-Tetrahydrodipicolinate <=> N-Acetyl-L-2-amino-6-oxopimelate. Reaction R04364. No gene is listed for this step.
(6) N-Acetyl-L-2-amino-6-oxopimelate <=> N6-Acetyl-LL-2,6-diaminoheptanedioate. N6-Acetyl-LL-2,6-diaminoheptanedioate + 2-Oxoglutarate <=> N-Acetyl-L-2-amino-6-oxopimelate + L-Glutamate (R04467, EC 2.6.1.-). Catalysed by aminotransferase: araT (NCTC12167_00046).
(7) N6-Acetyl-LL-2,6-diaminoheptanedioate <=> LL-2,6-Diaminoheptanedioate. N6-Acetyl-LL-2,6-diaminoheptanedioate + H2O <=> Acetate + LL-2,6-Diaminoheptanedioate (R02733, EC 3.5.1.47). Catalysed by N-acetyldiaminopimelate deacetylase: NCTC12167_01775.
(8) LL-2,6-Diaminoheptanedioate <=> meso-2,6-Diaminoheptanedioate. Reaction R02735. No gene is listed for this step.
(9) meso-2,6-Diaminoheptanedioate <=> L-Lysine. Reaction R00451 (lysA), as in step 9 of module M00016.

De novo pyrimidine biosynthesis, glutamine (+ PRPP) => UMP (module M00051, partly present):
(1) L-Glutamine <=> Carbamoyl phosphate. 2 ATP + L-Glutamine + HCO3- + H2O <=> 2 ADP + Orthophosphate + L-Glutamate + Carbamoyl phosphate (R00575, EC 6.3.5.5). Catalysed by carbamoyl-phosphate synthase large subunit: carB (NCTC12167_00566); carbamoyl-phosphate synthase small subunit: carA (NCTC12167_00565).
(2) Carbamoyl phosphate <=> N-Carbamoyl-L-aspartate. Carbamoyl phosphate + L-Aspartate <=> Orthophosphate + N-Carbamoyl-L-aspartate (R01397, EC 2.1.3.2). Catalysed by aspartate carbamoyltransferase catalytic subunit: pyrB (NCTC12167_00564).
(3) N-Carbamoyl-L-aspartate <=> (S)-Dihydroorotate. (S)-Dihydroorotate + H2O <=> N-Carbamoyl-L-aspartate (R01993, EC 3.5.2.3). Catalysed by dihydroorotase: pyrC (NCTC12167_01002).
(4) (S)-Dihydroorotate <=> Orotate. (S)-Dihydroorotate + Fumarate <=> Orotate + Succinate (R01867, EC 1.3.98.1). Catalysed by dihydroorotate dehydrogenase (fumarate): pyrDa (NCTC12167_01130). Alternatively: (S)-Dihydroorotate + NAD+ <=> Orotate + H+ + NADH (R01869, EC 1.3.1.14). Catalysed by dihydroorotate dehydrogenase (NAD+) catalytic subunit: pyrD (NCTC12167_00949).
(5) Orotate + 5-Phospho-alpha-D-ribose 1-diphosphate <=> Orotidine 5'-phosphate. Orotidine 5'-phosphate + Diphosphate <=> Orotate + 5-Phospho-alpha-D-ribose 1-diphosphate (R01870, EC 2.4.2.10). Catalysed by orotate phosphoribosyltransferase: pyrE (NCTC12167_00951).
(6) Orotidine 5'-phosphate <=> UMP. Orotidine 5'-phosphate <=> UMP + CO2 (R00965, EC 4.1.1.23). Catalysed by orotidine-5'-phosphate decarboxylase: pyrF (NCTC12167_00950).

Shikimate pathway, phosphoenolpyruvate + erythrose-4P => chorismate (module M00022, partly present):
(1) Phosphoenolpyruvate + D-Erythrose 4-phosphate <=> 2-Dehydro-3-deoxy-D-arabino-heptonate 7-phosphate. Phosphoenolpyruvate + D-Erythrose 4-phosphate + H2O <=> 2-Dehydro-3-deoxy-D-arabino-heptonate 7-phosphate + Orthophosphate (R01826, EC 2.5.1.54). Catalysed by 3-deoxy-7-phosphoheptulonate synthase: aroF_1 (NCTC12167_01664), aroF_2 (NCTC12167_01665).
(2) 2-Dehydro-3-deoxy-D-arabino-heptonate 7-phosphate <=> 3-Dehydroquinate. 2-Dehydro-3-deoxy-D-arabino-heptonate 7-phosphate <=> 3-Dehydroquinate + Orthophosphate (R03083, EC 4.2.3.4). Catalysed by 3-dehydroquinate synthase: aroB (NCTC12167_00682).
(3) 3-Dehydroquinate <=> 3-Dehydroshikimate. 3-Dehydroquinate <=> 3-Dehydroshikimate + H2O (R03084, EC 4.2.1.10). Catalysed by 3-dehydroquinate dehydratase I: aroD (NCTC12167_00680).
(4) 3-Dehydroshikimate <=> Shikimate. Reaction R02413. No gene is listed for this step.
(5) Shikimate <=> Shikimate 3-phosphate. ATP + Shikimate <=> ADP + Shikimate 3-phosphate (R02412, EC 2.7.1.71). Catalysed by shikimate kinase: aroK (NCTC12167_00688).
(6) Shikimate 3-phosphate <=> 5-O-(1-Carboxyvinyl)-3-phosphoshikimate. Phosphoenolpyruvate + Shikimate 3-phosphate <=> Orthophosphate + 5-O-(1-Carboxyvinyl)-3-phosphoshikimate (R03460, EC 2.5.1.19). Catalysed by 3-phosphoshikimate 1-carboxyvinyltransferase: aroA (NCTC12167_00687).
(7) 5-O-(1-Carboxyvinyl)-3-phosphoshikimate <=> Chorismate. 5-O-(1-Carboxyvinyl)-3-phosphoshikimate <=> Chorismate + Orthophosphate (R01714, EC 4.2.3.5). Catalysed by chorismate synthase: aroC (NCTC12167_00683).

Pimeloyl-ACP biosynthesis, BioC-BioH pathway, malonyl-ACP => pimeloyl-ACP (module M00572, partly present):
(1) Malonyl-[acyl-carrier protein] <=> Malonyl-[acp] methyl ester. Reaction R09543. No gene is listed for this step.
(2) Malonyl-[acp] methyl ester <=> 3-Ketoglutaryl-[acp] methyl ester. Malonyl-[acp] methyl ester + Malonyl-[acyl-carrier protein] <=> 3-Ketoglutaryl-[acp] methyl ester + CO2 + Acyl-carrier protein (R10115, EC 2.3.1.179). Catalysed by 3-oxoacyl-[acyl-carrier-protein] synthase II: fabF.
(3) 3-Ketoglutaryl-[acp] methyl ester <=> 3-Hydroxyglutaryl-[acp] methyl ester. 3-Ketoglutaryl-[acp] methyl ester + NADPH + H+ <=> 3-Hydroxyglutaryl-[acp] methyl ester + NADP+ (R10116, EC 1.1.1.100). Catalysed by 3-oxoacyl-[acyl-carrier protein] reductase: fabG2.
(4) 3-Hydroxyglutaryl-[acp] methyl ester <=> Enoylglutaryl-[acp] methyl ester. 3-Hydroxyglutaryl-[acp] methyl ester <=> Enoylglutaryl-[acp] methyl ester + H2O (R10117, EC 4.2.1.59). Catalysed by 3-hydroxyacyl-[acyl-carrier-protein] dehydratase: fabZ.
(5) Enoylglutaryl-[acp] methyl ester <=> Glutaryl-[acp] methyl ester. Reaction R10118. No gene is listed for this step.
(6) Glutaryl-[acp] methyl ester <=> 3-Ketopimeloyl-[acp] methyl ester. Glutaryl-[acp] methyl ester + Malonyl-[acyl-carrier protein] <=> 3-Ketopimeloyl-[acp] methyl ester + CO2 + Acyl-carrier protein (R10119, EC 2.3.1.179). Catalysed by 3-oxoacyl-[acyl-carrier-protein] synthase II: fabF.
(7) 3-Ketopimeloyl-[acp] methyl ester <=> 3-Hydroxypimeloyl-[acp] methyl ester. 3-Ketopimeloyl-[acp] methyl ester + NADPH + H+ <=> 3-Hydroxypimeloyl-[acp] methyl ester + NADP+ (R10120, EC 1.1.1.100). Catalysed by 3-oxoacyl-[acyl-carrier protein] reductase: fabG2.
(8) 3-Hydroxypimeloyl-[acp] methyl ester <=> Enoylpimeloyl-[acp] methyl ester. 3-Hydroxypimeloyl-[acp] methyl ester <=> Enoylpimeloyl-[acp] methyl ester + H2O (R10121, EC 4.2.1.59). Catalysed by 3-hydroxyacyl-[acyl-carrier-protein] dehydratase: fabZ.
(9) Enoylpimeloyl-[acp] methyl ester <=> Pimeloyl-[acyl-carrier protein] methyl ester. Reaction R10122. No gene is listed for this step.
(10) Pimeloyl-[acyl-carrier protein] methyl ester <=> Pimeloyl-[acyl-carrier protein]. Reaction R09725. No gene is listed for this step.

C5 isoprenoid biosynthesis, mevalonate pathway (module M00095, partly present):
(1) Acetyl-CoA <=> Acetoacetyl-CoA. Reaction R00238. No gene is listed for this step.
(2) Acetoacetyl-CoA + Acetyl-CoA <=> (S)-3-Hydroxy-3-methylglutaryl-CoA. (S)-3-Hydroxy-3-methylglutaryl-CoA + CoA <=> Acetyl-CoA + H2O + Acetoacetyl-CoA (R01978, EC 2.3.3.10). Catalysed by hydroxymethylglutaryl-CoA synthase: mvaS (NCTC12167_00609).
(3) (S)-3-Hydroxy-3-methylglutaryl-CoA <=> (R)-Mevalonate. Reaction R02082. No gene is listed for this step.
(4) (R)-Mevalonate <=> (R)-5-Phosphomevalonate. ATP + (R)-Mevalonate <=> ADP + (R)-5-Phosphomevalonate (R02245, EC 2.7.1.36). Catalysed by mevalonate kinase: mvk (NCTC12167_00590).
(5) (R)-5-Phosphomevalonate <=> (R)-5-Diphosphomevalonate. ATP + (R)-5-Phosphomevalonate <=> ADP + (R)-5-Diphosphomevalonate (R03245, EC 2.7.4.2). Catalysed by phosphomevalonate kinase: mvaK2 (NCTC12167_00592).
(6) (R)-5-Diphosphomevalonate <=> Isopentenyl diphosphate. ATP + (R)-5-Diphosphomevalonate <=> ADP + Orthophosphate + Isopentenyl diphosphate + CO2 (R01121, EC 4.1.1.33). Catalysed by diphosphomevalonate decarboxylase: mvaD (NCTC12167_00591).
(7) Isopentenyl diphosphate <=> Dimethylallyl diphosphate (R01123, EC 5.3.3.2). Catalysed by isopentenyl-diphosphate Delta-isomerase: idi (NCTC12167_00593).

Isoleucine biosynthesis, pyruvate => 2-oxobutanoate (module M00535, partly present):
(1) Pyruvate <=> (R)-2-Methylmalate. Reaction R07399. No gene is listed for this step.
(2) (R)-2-Methylmalate <=> 2-Methylmaleate. (R)-2-Methylmalate <=> 2-Methylmaleate + H2O (R03896, EC 4.2.1.35). Catalysed by 3-isopropylmalate/(R)-2-methylmalate dehydratase large subunit: leuC; 3-isopropylmalate/(R)-2-methylmalate dehydratase small subunit: leuD.
(3) 2-Methylmaleate <=> D-erythro-3-Methylmalate. 2-Methylmaleate + H2O <=> D-erythro-3-Methylmalate (R03898, EC 4.2.1.35). Catalysed by 3-isopropylmalate/(R)-2-methylmalate dehydratase large subunit: leuC; 3-isopropylmalate/(R)-2-methylmalate dehydratase small subunit: leuD.
(4) D-erythro-3-Methylmalate <=> 2-Oxobutanoate. 2-Oxobutanoate + CO2 + NADH + H+ <=> D-erythro-3-Methylmalate + NAD+ (R00994, EC 1.1.1.85). Catalysed by 3-isopropylmalate dehydrogenase: leuB.

Cysteine biosynthesis, methionine => cysteine (module M00609, partly present):
(1) L-Methionine <=> S-Adenosyl-L-methionine. Orthophosphate + Diphosphate + S-Adenosyl-L-methionine <=> ATP + L-Methionine + H2O (R00177, EC 2.5.1.6). Catalysed by S-adenosylmethionine synthetase: metK (NCTC12167_01091).
(2) S-Adenosyl-L-methionine <=> S-Adenosyl-L-homocysteine. Reaction R10404. No gene is listed for this step.
(3) S-Adenosyl-L-homocysteine <=> S-Ribosyl-L-homocysteine. S-Adenosyl-L-homocysteine + H2O <=> S-Ribosyl-L-homocysteine + Adenine (R00194, EC 3.2.2.9). Catalysed by adenosylhomocysteine nucleosidase: mtnN (NCTC12167_00597).
(4) S-Ribosyl-L-homocysteine <=> L-Homocysteine. S-Ribosyl-L-homocysteine <=> (S)-4,5-Dihydroxypentane-2,3-dione + L-Homocysteine (R01291, EC 4.4.1.21). Catalysed by S-ribosylhomocysteine lyase: luxS (NCTC12167_00429).
(5) L-Homocysteine <=> L-Cystathionine. Reaction R10305. No gene is listed for this step.
(6) L-Cystathionine <=> L-Cysteine. Reaction R01001. No gene is listed for this step.

Phenylalanine biosynthesis, chorismate => phenylpyruvate => phenylalanine (module M00024, partly present):
(1) Chorismate <=> Prephenate (R01715, EC 5.4.99.5). Catalysed by chorismate mutase: aroH (NCTC12167_01101).
(2) Prephenate <=> Phenylpyruvate. Prephenate <=> Phenylpyruvate + H2O + CO2 (R01373, EC 4.2.1.51). Catalysed by prephenate dehydratase: pheA2 (NCTC12167_00689).
(3) Phenylpyruvate <=> L-Phenylalanine. Reaction R00694. No gene is listed for this step.

Glutathione biosynthesis, glutamate => glutathione (module M00118, partly present):
(1) L-Glutamate <=> gamma-L-Glutamyl-L-cysteine. ATP + L-Glutamate + L-Cysteine <=> ADP + Orthophosphate + gamma-L-Glutamyl-L-cysteine (R00894, EC 6.3.2.2). Catalysed by glutamate---cysteine ligase: gshA (NCTC12167_01355).
(2) gamma-L-Glutamyl-L-cysteine <=> Glutathione. ATP + gamma-L-Glutamyl-L-cysteine + Glycine <=> ADP + Orthophosphate + Glutathione (R00497, EC 6.3.2.3). Catalysed by glutamate---cysteine ligase / glutathione synthase: gshA.

Further reactions:
  3-Oxopropanoate <=> 3-Hydroxypropanoate. 3-Hydroxypropanoate + NADP+ <=> 3-Oxopropanoate + NADPH + H+ (R09289, EC 1.1.1.-). Catalysed by 3-hydroxy acid dehydrogenase / malonic semialdehyde reductase: ydfG (NCTC12167_00745).
  Catechol <=> 2-Hydroxymuconate semialdehyde. Catechol + Oxygen <=> 2-Hydroxymuconate semialdehyde (R00816, EC 1.13.11.2). Catalysed by catechol 2,3-dioxygenase: catE (NCTC12167_01288).
  2-Hydroxymuconate <=> gamma-Oxalocrotonate (R03966, EC 5.3.2.6). Catalysed by 4-oxalocrotonate tautomerase: xylH (NCTC12167_01045).
  Acetaldehyde <=> Acetyl-CoA. Acetaldehyde + CoA + NAD+ <=> Acetyl-CoA + NADH + H+ (R00228, EC 1.2.1.10). Catalysed by acetaldehyde dehydrogenase / alcohol dehydrogenase: adhE (NCTC12167_01827).
  4-Methylcatechol <=> 2-Hydroxy-5-methyl-cis,cis-muconic semialdehyde. 4-Methylcatechol + Oxygen <=> 2-Hydroxy-5-methyl-cis,cis-muconic semialdehyde (R05295, EC 1.13.11.2). Catalysed by catechol 2,3-dioxygenase: catE.
  2-Hydroxy-5-methyl-cis,cis-muconate <=> 2-Oxo-5-methyl-cis-muconate (R05389, EC 5.3.2.6). Catalysed by 4-oxalocrotonate tautomerase: xylH.
  Phosphoenolpyruvate <=> Oxaloacetate. Orthophosphate + Oxaloacetate <=> H2O + Phosphoenolpyruvate + CO2 (R00345, EC 4.1.1.31). Catalysed by phosphoenolpyruvate carboxylase: ppc (NCTC12167_00759).
  2-Oxoglutarate <=> L-Glutamate. L-Glutamate + NADP+ + H2O <=> 2-Oxoglutarate + Ammonia + NADPH + H+ (R00248, EC 1.4.1.4). Catalysed by glutamate dehydrogenase (NADP+): gdhA (NCTC12167_00471).
  5'-Methylthioadenosine <=> 5-Methylthio-D-ribose. 5'-Methylthioadenosine + H2O <=> Adenine + 5-Methylthio-D-ribose (R01401, EC 3.2.2.9). Catalysed by adenosylhomocysteine nucleosidase: mtnN.
  1-(5-Phospho-D-ribosyl)-ATP <=> Phosphoribosyl-AMP. 1-(5-Phospho-D-ribosyl)-ATP + H2O <=> Phosphoribosyl-AMP + Diphosphate (R04035, EC 3.6.1.31). Catalysed by phosphoribosyl-ATP pyrophosphohydrolase: hisE (NCTC12167_01162).
  Phosphoribosyl-AMP <=> 5-(5-Phospho-D-ribosylaminoformimino)-1-(5-phosphoribosyl)-imidazole-4-carboxamide. Phosphoribosyl-AMP + H2O <=> 5-(5-Phospho-D-ribosylaminoformimino)-1-(5-phosphoribosyl)-imidazole-4-carboxamide (R04037, EC 3.5.4.19). Catalysed by phosphoribosyl-AMP cyclohydrolase: hisIE_1 (NCTC12167_01163).
